Generated by homology with MetaCyc database (JunGeng/Microbiota-D3): glycolysis III (from glucose)
Organism: Haemophilus haemolyticus
9 reactions and 9 genes.

reaction | equation | compartment | EC | gene rule | PMID
RXN-15513: 2,3-bisphosphoglycerate-dependent phosphoglycerate mutase | 2-phospho-D-glycerate <-> 3-phospho-D-glycerate | system | 5.4.2.11 | DQN30_RS03355 [WP_005625827.1] | -
PHOSGLYPHOS-RXN: phosphoglycerate kinase;3-phosphoglycerate kinase | ATP + 3-phospho-D-glycerate <-> ADP + 3-phospho-D-glyceroyl-phosphate | system | 2.7.2.3 | WP_005636648.1 | -
GAPOXNPHOSPHN-RXN: glyceraldehyde-3-phosphate dehydrogenase;NAD-dependent glyceraldehyde-3-phosphate dehydrogenase;NAD+-dependent glyceraldehyde-3-phosphate dehydrogenase;glyceraldehyde 3-phosphate dehydrogenase | D-glyceraldehyde 3-phosphate + NAD+ + phosphate <-> 3-phospho-D-glyceroyl-phosphate + NADH + H+ | system | 1.2.1.12 | gap [WP_005646416.1] | -
2PGADEHYDRAT-RXN: enolase;phosphoglycerate enolase;phosphopyruvate hydratase | 2-phospho-D-glycerate <-> phosphoenolpyruvate + H2O | system | 4.2.1.11 | eno [WP_005635098.1] | -
PEPDEPHOS-RXN: pyruvate kinase | ADP + phosphoenolpyruvate + H+ -> ATP + pyruvate | system | 2.7.1.40 | WP_032826498.1 | -
PGLUCISOM-RXN: phosphohexose isomerase;phosphoglucose isomerase;glucose-6-phosphate isomerase;Glucose-6-phosphate isomerase;glucose 6-phosphate isomerase | D-glucose-6-phosphate <-> beta-D-fructofuranose 6-phosphate | system | 5.3.1.9 | WP_005644758.1 | -
6PFRUCTPHOS-RXN: 6-phosphofructokinase;6-phosphofructose kinase | ATP + beta-D-fructofuranose 6-phosphate -> ADP + beta-D-fructose 1,6-bisphosphate + H+ | system | 2.7.1.11 | WP_005633361.1 | -
F16ALDOLASE-RXN: fructose-bisphosphate aldolase;fructose-1,6-bisphosphate aldolase;D-fructose-1,6-bisphosphate D-glyceraldehyde-3-phosphate-lyase (glycerone-phosphate-forming);fructose bisphosphate aldolase;D-fructose 1,6-bisphosphate aldolase | beta-D-fructose 1,6-bisphosphate <-> glycerone phosphate + D-glyceraldehyde 3-phosphate | system | 4.1.2.13 | WP_005639380.1 | -
TRIOSEPISOMERIZATION-RXN: triose phosphate isomerase;D-glyceraldehyde-3-phosphate aldose-ketose-isomerase;triosephosphate isomerase;triose-phosphate isomerase | D-glyceraldehyde 3-phosphate <-> glycerone phosphate | system | 5.3.1.1 | WP_005644213.1 | -